lane122s000534_megahit (franciscozorrilla/soil_auxo): Alternate Carbon Metabolism
Organism: an organism or community that the file does not name
95 reactions and 73 genes.
The model file names no subsystems; reactions are grouped by the subsystem or pathway that their identifiers have in BiGG, VMH, KEGG or MetaCyc, so a group may be only a fragment of its pathway.

1. 2-dehydro-D-gluconate reductase (NADH) (2DGLCNRx)
   2-Dehydro-D-gluconate + H+ + Nicotinamide adenine dinucleotide - reduced -> D-Gluconate + Nicotinamide adenine dinucleotide  (cytosol)
   Genes: k141_24_flag_0_multi_326_0000_len_144758_6
   Rhea 27910, 27911; MetaNetX MNXR94783

2. Gluconokinase (GNK), EC 2.7.1.12
   ATP + D-Gluconate -> 6-Phospho-D-gluconate + ADP + H+  (cytosol)
   Genes: k141_39_flag_1_multi_288_0000_len_258057_9
   Rhea 19433, 19434; KEGG R01737; MetaNetX MNXR100390

3. 2-dehydro-D-gluconate reductase (NADPH) (2DGLCNRy), EC 1.1.1.215
   2-Dehydro-D-gluconate + H+ + Nicotinamide adenine dinucleotide phosphate - reduced -> D-Gluconate + Nicotinamide adenine dinucleotide phosphate  (cytosol)
   Genes: k141_24_flag_0_multi_326_0000_len_144758_6
   Rhea 16653, 16654; KEGG R01739; MetaNetX MNXR94784

4. Arbutin 6-phosphate glucohydrolase (AB6PGH), EC 3.2.1.86
   Arbutin 6-phosphate + H2O -> D-Glucose 6-phosphate + Hydroquinone  (cytosol)
   Genes: k141_22_flag_1_multi_268_0000_len_317126_59 or k141_42_flag_0_multi_282_5735_len_390451_336
   MetaNetX MNXR95165

5. Phosphoglucomutase (PGMT), EC 5.4.2.2, 5.4.2.5, 5.4.2.8
   D-Glucose 1-phosphate <-> D-Glucose 6-phosphate  (cytosol)
   Genes: k141_24_flag_0_multi_326_0000_len_144758_23 or k141_25_flag_1_multi_313_9178_len_392467_289
   KEGG R08639; MetaNetX MNXR102548

6. N-acetylmuramate 6-phosphate hydrolase (ACM6PH), EC 4.2.1.126
   N-acetylmuramate 6-phosphate + H2O -> N-Acetyl-D-glucosamine 6-phosphate + D-Lactate  (cytosol)
   Genes: k141_35_flag_0_multi_262_9760_len_131185_89
   Rhea 26410, 26411; KEGG R08555; MetaNetX MNXR95273

7. Aldehyde dehydrogenase (phenylacetaldehyde, NAD) (ALDD19xr), EC 1.2.1.39, 1.2.1.5
   H2O + Nicotinamide adenine dinucleotide + Phenylacetaldehyde <-> 2 H+ + Nicotinamide adenine dinucleotide - reduced + Phenylacetic acid  (cytosol)
   Genes: k141_10_flag_1_multi_296_0000_len_56248_49
   Rhea 21392, 21393; KEGG R02536; MetaNetX MNXR95743

8. Phenylacetate-CoA ligase (PACCOAL), EC 6.2.1.30
   ATP + Coenzyme A + Phenylacetic acid -> AMP + Phenylacetyl-CoA + Diphosphate  (cytosol)
   Genes: k141_16_flag_0_multi_268_9326_len_143315_20
   Rhea 20956, 20957; KEGG R02539; MetaNetX MNXR102315

9. Aldehyde dehydrogenase (butanal, NAD) (ALDD4)
   Butanal + H2O + Nicotinamide adenine dinucleotide -> Butyrate (n-C4:0) + 2 H+ + Nicotinamide adenine dinucleotide - reduced  (cytosol)
   Genes: k141_42_flag_0_multi_282_5735_len_390451_147
   MetaNetX MNXR95755

10. Acetyl-CoA:butyrate-CoA transferase (BUTCT), EC 2.8.3.8
   Acetyl-CoA + Butyrate (n-C4:0) -> Acetate + Butanoyl-CoA  (cytosol)
   MetaNetX MNXR96217

11. Allantoate amidohydrolase (ALLTAMH), EC 3.5.3.9
   Allantoate + 2 H2O + 2 H+ -> CO2 + 2 Ammonium + (-)-Ureidoglycolate  (cytosol)
   Rhea 32279, 32280; MetaNetX MNXR95768

12. Altronate hydrolase (ALTRH), EC 4.2.1.7
   D-Altronate -> 2-Dehydro-3-deoxy-D-gluconate + H2O  (cytosol)
   Rhea 15957, 15958; KEGG R01540; MetaNetX MNXR138045

13. 2-dehydro-3-deoxygluconokinase (DDGLK), EC 2.7.1.178, 2.7.1.45
   2-Dehydro-3-deoxy-D-gluconate + ATP -> 2-Dehydro-3-deoxy-D-gluconate 6-phosphate + ADP + H+  (cytosol)
   Rhea 14797, 14798; KEGG R01541; MetaNetX MNXR138209

14. L-arabinose isomerase (ARAI), EC 5.3.1.4, 5.3.1.5
   L-Arabinose <-> L-Ribulose  (cytosol)
   Genes: k141_25_flag_1_multi_313_9178_len_392467_134
   MetaNetX MNXR95922

15. L-ribulokinase (L-ribulose) (RBK_L1), EC 2.7.1.16
   ATP + L-Ribulose -> ADP + H+ + L-Ribulose 5-phosphate  (cytosol)
   Genes: k141_25_flag_1_multi_313_9178_len_392467_136
   Rhea 22072, 22073; KEGG R02439; MetaNetX MNXR103433

16. L-ribulose-phosphate 4-epimerase (RBP4E), EC 5.1.3.4
   L-Ribulose 5-phosphate <-> D-Xylulose 5-phosphate  (cytosol)
   Genes: k141_25_flag_1_multi_313_9178_len_392467_135
   Rhea 22368, 22369; KEGG R05850; MetaNetX MNXR103434

17. 6-phospho-beta-glucosidase (BGLA1)
   6-Phospho-beta-D-glucosyl-(1,4)-D-glucose + H2O -> D-Glucose 6-phosphate + D-Glucose  (cytosol)
   Genes: k141_22_flag_1_multi_268_0000_len_317126_59 or k141_42_flag_0_multi_282_5735_len_390451_336
   MetaNetX MNXR96242

18. Xylose isomerase (XYLI2), EC 5.3.1.5
   D-Glucose <-> D-Fructose  (cytosol)
   Genes: k141_25_flag_1_multi_313_9178_len_392467_116
   Rhea 28546, 28547; KEGG R00307; MetaNetX MNXR105254

19. Hexokinase (D-fructose:ATP) (HEX7), EC 2.7.1.1, 2.7.1.4
   ATP + D-Fructose -> ADP + D-Fructose 6-phosphate + H+  (cytosol)
   Genes: k141_25_flag_1_multi_313_9178_len_392467_235 or k141_25_flag_1_multi_313_9178_len_392467_242 or k141_41_flag_0_multi_295_9721_len_254171_50 or k141_42_flag_0_multi_282_5735_len_390451_338
   KEGG R00867; MetaNetX MNXR100614

20. Mannose-6-phosphate isomerase (MAN6PI), EC 5.3.1.8
   D-Mannose 6-phosphate <-> D-Fructose 6-phosphate  (cytosol)
   Genes: k141_39_flag_1_multi_288_0000_len_258057_237
   KEGG R01819; MetaNetX MNXR101382

21. 3,5-cyclic-nucleotide phosphodiesterase (CDGUNPD)
   Cyclic diguanosine monophosphate + H2O -> 5-Phosphoguanylyl(3->5)guanosine + H+  (cytosol)
   Genes: k141_23_flag_1_multi_310_0000_len_322474_73 or k141_25_flag_1_multi_313_9178_len_392467_161 or k141_25_flag_1_multi_313_9178_len_392467_64 or k141_37_flag_1_multi_297_0000_len_35654_15
   MetaNetX MNXR96524

22. Cytidine hydrolase (CYTDH), EC 3.2.2.3, 3.2.2.8
   Cytidine + H2O -> Cytosine + D-Ribose  (cytosol)
   Genes: k141_23_flag_1_multi_310_0000_len_322474_35 or k141_33_flag_0_multi_333_0000_len_76592_40
   Rhea 27958, 27959; KEGG R02137; MetaNetX MNXR97040

23. Ribokinase (RBK), EC 2.7.1.15
   ATP + D-Ribose -> ADP + H+ + Alpha-D-Ribose 5-phosphate  (cytosol)
   Genes: k141_38_flag_0_multi_320_9584_len_92343_55 or k141_7_flag_0_multi_277_4045_len_96900_31
   MetaNetX MNXR103431

24. Phosphopentomutase (PPM), EC 5.4.2.2, 5.4.2.7
   Alpha-D-Ribose 1-phosphate <-> Alpha-D-Ribose 5-phosphate  (cytosol)
   MetaNetX MNXR103115

25. Dihydroxyacetone phosphotransferase (DHAPT), EC 2.7.1.121
   Dihydroxyacetone + Phosphoenolpyruvate -> Dihydroxyacetone phosphate + Pyruvate  (cytosol)
   Genes: (k141_16_flag_0_multi_268_9326_len_143315_134 and k141_16_flag_0_multi_268_9326_len_143315_135 and k141_16_flag_0_multi_268_9326_len_143315_136) or (k141_16_flag_0_multi_268_9326_len_143315_134 and k141_16_flag_0_multi_268_9326_len_143315_135 and k141_16_flag_0_multi_268_9326_len_143315_136 and k141_32_flag_0_multi_307_7693_len_121617_39)
   Rhea 18381, 18382; KEGG R01012; MetaNetX MNXR97364

26. L-fuculose 1-phosphate aldolase (FCLPA), EC 4.1.2.17
   L-Fuculose 1-phosphate <-> Dihydroxyacetone phosphate + L-Lactaldehyde  (cytosol)
   Genes: k141_33_flag_0_multi_333_0000_len_76592_45
   Rhea 12933, 12934; KEGG R02262; MetaNetX MNXR99470

27. Glycerol-3-phosphate dehydrogenase (NADP) (G3PD2), EC 1.1.1.94
   Glycerol 3-phosphate + Nicotinamide adenine dinucleotide phosphate <-> Dihydroxyacetone phosphate + H+ + Nicotinamide adenine dinucleotide phosphate - reduced  (cytosol)
   Genes: k141_42_flag_0_multi_282_5735_len_390451_83
   Rhea 11096, 11097; KEGG R00844; MetaNetX MNXR99877

28. Rhamnulose-1-phosphate aldolase (RMPA), EC 4.1.2.19
   L-Rhamnulose 1-phosphate <-> Dihydroxyacetone phosphate + L-Lactaldehyde  (cytosol)
   Rhea 19689, 19690; KEGG R02263; MetaNetX MNXR104043

29. Tagatose-bisphosphate aldolase (TGBPA), EC 4.1.2.40
   D-Tagatose 1,6-biphosphate <-> Dihydroxyacetone phosphate + Glyceraldehyde 3-phosphate  (cytosol)
   Genes: k141_41_flag_0_multi_295_9721_len_254171_58
   Rhea 22948, 22949; KEGG R01069; MetaNetX MNXR104798

30. 2-dehydro-3-deoxy-6-phosphogalactonate aldolase (DDPGALA), EC 4.1.2.21, 4.1.2.55
   2-Dehydro-3-deoxy-D-galactonate 6-phosphate <-> Glyceraldehyde 3-phosphate + Pyruvate  (cytosol)
   Rhea 24464, 24465; KEGG R01064; MetaNetX MNXR97220

31. Methylisocitrate lyase (MCITL2), EC 4.1.3.30
   Methylisocitrate <-> Pyruvate + Succinate  (cytosol)
   Genes: k141_33_flag_0_multi_333_0000_len_76592_61
   Rhea 16809, 16810; KEGG R00409; MetaNetX MNXR101415

32. Lactaldehyde dehydrogenase (LCADi), EC 1.2.1.22
   H2O + L-Lactaldehyde + Nicotinamide adenine dinucleotide -> 2 H+ + L-Lactate + Nicotinamide adenine dinucleotide - reduced  (cytosol)
   Genes: k141_35_flag_0_multi_262_9760_len_131185_118 or k141_42_flag_0_multi_282_5735_len_390451_147
   Rhea 14277, 14278; KEGG R01446; MetaNetX MNXR101018

33. 2,4-dihydroxyhept-2-ene-1,7-dioic acid aldolase (DHEDAA), EC 4.1.2.52
   2,4-Dihydroxyhept-2-enedioate -> Pyruvate + Succinic semialdehyde  (cytosol)
   Genes: k141_10_flag_1_multi_296_0000_len_56248_51
   KEGG R01647; MetaNetX MNXR138233

34. 2,5-diketo-D-gluconate reductase (DKGLCNR1)
   2,5-diketo-D-gluconate + H+ + Nicotinamide adenine dinucleotide phosphate - reduced -> 2-Dehydro-L-gulonate + Nicotinamide adenine dinucleotide phosphate  (cytosol)
   Genes: k141_12_flag_0_multi_314_9523_len_79123_1
   MetaNetX MNXR97489

35. 2-dehydro-L-gulonate reductase (NADH) (2DGULRx)
   2-Dehydro-L-gulonate + H+ + Nicotinamide adenine dinucleotide - reduced -> L-Idonate + Nicotinamide adenine dinucleotide  (cytosol)
   Genes: k141_24_flag_0_multi_326_0000_len_144758_6
   MetaNetX MNXR94787

36. L-idonate 5-dehydrogenase (IDOND), EC 1.1.1.264, 1.1.1.366
   5-Dehydro-D-gluconate + H+ + Nicotinamide adenine dinucleotide - reduced <-> L-Idonate + Nicotinamide adenine dinucleotide  (cytosol)
   Genes: k141_39_flag_1_multi_288_0000_len_258057_6
   Rhea 21172, 21173; KEGG R05683; MetaNetX MNXR100801

37. 2-dehydro-L-gulonate reductase (NADPH) (2DGULRy)
   2-Dehydro-L-gulonate + H+ + Nicotinamide adenine dinucleotide phosphate - reduced -> L-Idonate + Nicotinamide adenine dinucleotide phosphate  (cytosol)
   Genes: k141_24_flag_0_multi_326_0000_len_144758_6
   MetaNetX MNXR94788

38. 2,5-diketo-D-gluconate reductase (NADH) (DKGLCNR2x)
   2,5-diketo-D-gluconate + H+ + Nicotinamide adenine dinucleotide - reduced -> 5-Dehydro-D-gluconate + Nicotinamide adenine dinucleotide  (cytosol)
   Genes: k141_24_flag_0_multi_326_0000_len_144758_6
   Rhea 30103, 30104; MetaNetX MNXR97490

39. 5-dehydro-D-gluconate reductase (5DGLCNR), EC 1.1.1.69
   5-Dehydro-D-gluconate + H+ + Nicotinamide adenine dinucleotide phosphate - reduced -> D-Gluconate + Nicotinamide adenine dinucleotide phosphate  (cytosol)
   Genes: k141_39_flag_1_multi_288_0000_len_258057_7
   Rhea 23936, 23937; KEGG R01740; MetaNetX MNXR95065

40. L-indonate 5-dehydrogenase (NADP) (IDOND2), EC 1.1.1.264
   5-Dehydro-D-gluconate + H+ + Nicotinamide adenine dinucleotide phosphate - reduced -> L-Idonate + Nicotinamide adenine dinucleotide phosphate  (cytosol)
   Genes: k141_39_flag_1_multi_288_0000_len_258057_6
   Rhea 21176, 21177; KEGG R05684; MetaNetX MNXR100802

41. 2,5-diketo-D-gluconate reductase (NADPH) (DKGLCNR2y), EC 1.1.1.215
   2,5-diketo-D-gluconate + H+ + Nicotinamide adenine dinucleotide phosphate - reduced -> 5-Dehydro-D-gluconate + Nicotinamide adenine dinucleotide phosphate  (cytosol)
   Genes: k141_24_flag_0_multi_326_0000_len_144758_6
   Rhea 27634, 27635; KEGG R08879; MetaNetX MNXR97491

42. Deoxyribokinase (DRBK), EC 2.7.1.15
   ATP + Deoxyribose -> 2-Deoxy-D-ribose 5-phosphate + ADP + H+  (cytosol)
   KEGG R02750; MetaNetX MNXR97781

43. Deoxyribose-phosphate aldolase (DRPA), EC 4.1.2.4
   2-Deoxy-D-ribose 5-phosphate -> Acetaldehyde + Glyceraldehyde 3-phosphate  (cytosol)
   Genes: k141_42_flag_0_multi_282_5735_len_390451_148
   Rhea 12821, 12822; KEGG R01066; MetaNetX MNXR97787

44. Aldehyde dehydrogenase (acetaldehyde, NAD) (ALDD2x), EC 1.2.1.3, 1.2.1.5
   Acetaldehyde + H2O + Nicotinamide adenine dinucleotide -> Acetate + 2 H+ + Nicotinamide adenine dinucleotide - reduced  (cytosol)
   Genes: k141_12_flag_0_multi_314_9523_len_79123_18 or k141_42_flag_0_multi_282_5735_len_390451_146 or k141_42_flag_0_multi_282_5735_len_390451_147
   Rhea 25294, 25295; KEGG R00710; MetaNetX MNXR95749

45. Beta-fructofuranosidase (FFSD), EC 3.2.1.26
   H2O + Sucrose 6-phosphate -> D-Fructose + D-Glucose 6-phosphate  (cytosol)
   Genes: k141_25_flag_1_multi_313_9178_len_392467_241
   KEGG R03921; MetaNetX MNXR99590

46. Formyl-CoA Transferase (FORCT), EC 2.8.3.16
   Formyl-CoA(4-) + Oxalate <-> Formate + Oxalyl-CoA  (cytosol)
   Genes: k141_38_flag_0_multi_320_9584_len_92343_6
   Rhea 16545, 16546; KEGG R07290; MetaNetX MNXR99616

47. Glucosamine-6-phosphate deaminase (G6PDA), EC 3.5.99.6
   D-Glucosamine 6-phosphate + H2O -> D-Fructose 6-phosphate + Ammonium  (cytosol)
   Genes: k141_41_flag_0_multi_295_9721_len_254171_51
   KEGG R00765; MetaNetX MNXR99905

48. Galactonate dehydratase (GALCTND), EC 4.2.1.140, 4.2.1.6
   D-Galactonate -> 2-Dehydro-3-deoxy-D-galactonate + H2O  (cytosol)
   Genes: k141_34_flag_1_multi_332_0000_len_27310_9
   Rhea 18649, 18650; KEGG R03033; MetaNetX MNXR99957

49. 2-dehydro-3-deoxygalactonokinase (DDGALK), EC 2.7.1.178, 2.7.1.58
   2-Dehydro-3-deoxy-D-galactonate + ATP -> 2-Dehydro-3-deoxy-D-galactonate 6-phosphate + ADP + H+  (cytosol)
   Rhea 16525, 16526; KEGG R03387; MetaNetX MNXR97213

50. A-galactosidase (melibiose) (GALS3), EC 3.2.1.22
   H2O + Melibiose -> D-Galactose + D-Glucose  (cytosol)
   Genes: k141_15_flag_0_multi_326_0000_len_24448_13 or k141_26_flag_1_multi_321_0000_len_14831_2 or k141_26_flag_1_multi_321_0000_len_14831_5
   MetaNetX MNXR138470

51. Galactokinase (GALKr), EC 2.7.1.6
   ATP + D-Galactose <-> ADP + Alpha-D-Galactose 1-phosphate + H+  (cytosol)
   Genes: k141_10_flag_1_multi_296_0000_len_56248_31
   Rhea 13553, 13554; KEGG R01092; MetaNetX MNXR99985

52. Glycolate oxidase (GLYCTO3)
   Glycolate + Menaquinone 8 -> Glyoxylate + Menaquinol 8  (cytosol)
   Genes: k141_25_flag_1_multi_313_9178_len_392467_130
   MetaNetX MNXR100340

53. Glucuronate isomerase (D-glucuronate) (GUI1), EC 5.3.1.12
   D-Glucuronate <-> D-Fructuronate  (cytosol)
   Genes: k141_34_flag_1_multi_332_0000_len_27310_10
   Rhea 13049, 13050; KEGG R01482; MetaNetX MNXR100468

54. Mannonate oxidoreductase (MANAO), EC 1.1.1.57
   D-Mannonate + Nicotinamide adenine dinucleotide <-> D-Fructuronate + H+ + Nicotinamide adenine dinucleotide - reduced  (cytosol)
   Genes: k141_34_flag_1_multi_332_0000_len_27310_12
   Rhea 15729, 15730; KEGG R02454; MetaNetX MNXR101389

55. Glucuronate isomerase (D-galacturonate) (GUI2), EC 5.3.1.12
   D-Galacturonate <-> D-Tagaturonate  (cytosol)
   Genes: k141_34_flag_1_multi_332_0000_len_27310_10
   KEGG R01983; MetaNetX MNXR100469

56. Tagaturonate reductase (TAGURr), EC 1.1.1.58
   D-Altronate + Nicotinamide adenine dinucleotide <-> H+ + Nicotinamide adenine dinucleotide - reduced + D-Tagaturonate  (cytosol)
   Rhea 17813, 17814; KEGG R02555; MetaNetX MNXR104710

57. Hexokinase (D-mannose:ATP) (HEX4), EC 2.7.1.1, 2.7.1.7
   ATP + D-Mannose -> ADP + H+ + D-Mannose 6-phosphate  (cytosol)
   Genes: k141_41_flag_0_multi_295_9721_len_254171_50
   Rhea 11028, 11029; KEGG R01326; MetaNetX MNXR95795

58. 3-phosphohydroxypyruvate phosphatase (HPYRP)
   3-Phosphohydroxypyruvate + H2O -> Hydroxypyruvate + Phosphate  (cytosol)

59. Hydroxypyruvate reductase (NADH) (HPYRRx), EC 1.1.1.26, 1.1.1.29, 1.1.1.81
   H+ + Hydroxypyruvate + Nicotinamide adenine dinucleotide - reduced -> (R)-Glycerate + Nicotinamide adenine dinucleotide  (cytosol)
   Genes: k141_24_flag_0_multi_326_0000_len_144758_6
   Rhea 17905, 17906; KEGG R01388; MetaNetX MNXR100325

60. Hydroxypyruvate reductase (NADPH) (HPYRRy), EC 1.1.1.79, 1.1.1.81
   H+ + Hydroxypyruvate + Nicotinamide adenine dinucleotide phosphate - reduced -> (R)-Glycerate + Nicotinamide adenine dinucleotide phosphate  (cytosol)
   Genes: k141_24_flag_0_multi_326_0000_len_144758_6
   Rhea 18657, 18658; KEGG R01392; MetaNetX MNXR100336

61. B-galactosidase (LACZ), EC 3.2.1.108, 3.2.1.23
   H2O + Lactose -> D-Galactose + D-Glucose  (cytosol)
   Genes: k141_23_flag_1_multi_310_0000_len_322474_89 or k141_25_flag_1_multi_313_9178_len_392467_71
   Rhea 10076, 10077; KEGG R01100, R06114; MetaNetX MNXR101000

62. B-galactosidase (LACZpp), EC 3.2.1.108, 3.2.1.23
   H2O + Lactose -> D-Galactose + D-Glucose  (periplasm)
   Genes: k141_22_flag_1_multi_268_0000_len_317126_65
   Rhea 10076, 10077; KEGG R01100, R06114; MetaNetX MNXR101000

63. 3-Methylbutanoyl-CoA:(acceptor) 2,3-oxidoreductase (MBCOAi), EC 1.3.8.4, 1.3.8.7, 1.3.99.10
   Flavin adenine dinucleotide oxidized + Isovaleryl-CoA <-> 3-Methylbut-2-enoyl-CoA + Flavin adenine dinucleotide reduced  (cytosol)
   Rhea 12276, 12277; KEGG R04095; MetaNetX MNXR95318

64. Maltodextrin glucosidase (maltoheptaose) (MLTG5), EC 3.2.1.20
   H2O + Maltoheptaose -> D-Glucose + Maltohexaose  (cytosol)
   Genes: k141_26_flag_1_multi_321_0000_len_14831_5
   MetaNetX MNXR101623

65. Maltodextrin glucosidase (maltohexaose) (MLTG4), EC 3.2.1.20
   H2O + Maltohexaose -> D-Glucose + Maltopentaose  (cytosol)
   Genes: k141_26_flag_1_multi_321_0000_len_14831_5
   MetaNetX MNXR101622

66. Maltodextrin glucosidase (maltopentaose) (MLTG3), EC 3.2.1.20, 3.2.1.74
   H2O + Maltopentaose -> D-Glucose + Maltotetraose  (cytosol)
   Genes: k141_26_flag_1_multi_321_0000_len_14831_5
   MetaNetX MNXR101621

67. Maltodextrin glucosidase (maltotetraose) (MLTG2)
   H2O + Maltotetraose -> D-Glucose + Maltotriose  (cytosol)
   Genes: k141_26_flag_1_multi_321_0000_len_14831_5
   MetaNetX MNXR101620

68. Maltodextrin glucosidase (maltotriose) (MLTG1), EC 3.2.1.20
   H2O + Maltotriose -> D-Glucose + Maltose  (cytosol)
   Genes: k141_26_flag_1_multi_321_0000_len_14831_5
   MetaNetX MNXR101619

69. Maltose trehalose isomerase (MTI), EC 5.4.99.16
   Trehalose <-> Maltose  (cytosol)
   Genes: k141_25_flag_1_multi_313_9178_len_392467_207
   Rhea 15145, 15146; KEGG R01557, R06218; MetaNetX MNXR101757

70. Maltodextrin phosphorylase (maltoheptaose) (MLTP3), EC 2.4.1.1
   Maltoheptaose + Phosphate <-> D-Glucose 1-phosphate + Maltohexaose  (cytosol)
   MetaNetX MNXR101634

71. Methylmalonyl-CoA mutase (MMM2), EC 5.4.99.2
   Succinyl-CoA -> (R)-Methylmalonyl-CoA  (cytosol)
   Rhea 22888, 22889; KEGG R00833; MetaNetX MNXR101661

72. Methylmalonyl-CoA epimerase (MME), EC 5.1.99.1
   (R)-Methylmalonyl-CoA <-> (S)-Methylmalonyl-CoA  (cytosol)
   Genes: k141_13_flag_1_multi_266_9733_len_119859_62
   Rhea 20553, 20554; KEGG R02765; MetaNetX MNXR101657

73. Methylmalonyl-CoA decarboxylase (MMCD), EC 4.1.1.41, 4.1.1.9
   H+ + (S)-Methylmalonyl-CoA -> CO2 + Propanoyl-CoA  (cytosol)
   Rhea 21396, 21397; KEGG R00923; MetaNetX MNXR101656

74. 2-methylcitrate synthase (MCITS), EC 2.3.3.5
   H2O + Oxaloacetate + Propanoyl-CoA -> 2-Methylcitrate + Coenzyme A + H+  (cytosol)
   Rhea 23780, 23781; KEGG R00931; MetaNetX MNXR101417

75. Phosphate acetyltransferase (PTA2), EC 2.3.1.222, 2.3.1.8
   Phosphate + Propanoyl-CoA -> Coenzyme A + Propanoyl phosphate  (cytosol)
   Rhea 28046, 28047; KEGG R00921; MetaNetX MNXR102416

76. Propionate kinase (PPAKr), EC 2.7.2.15
   ADP + Propanoyl phosphate <-> ATP + Propionate (n-C3:0)  (cytosol)
   Genes: k141_25_flag_1_multi_313_9178_len_392467_87
   MetaNetX MNXR95897

77. D-mannonate hydrolyase (MNNH), EC 4.2.1.8
   D-Mannonate -> 2-Dehydro-3-deoxy-D-gluconate + H2O  (cytosol)
   Rhea 20097, 20098; KEGG R05606; MetaNetX MNXR138624

78. 2-oxopent-4-enoate hydratase (OP4ENH), EC 4.2.1.80
   H2O + 2-Oxopent-4-enoate -> 4-Hydroxy-2-oxopentanoate  (cytosol)
   Genes: k141_10_flag_1_multi_296_0000_len_56248_50 or k141_23_flag_1_multi_310_0000_len_322474_260
   Rhea 22580, 22581; MetaNetX MNXR126136

79. 4-hydroxy-2-oxopentanoate aldolase (HOPNTAL), EC 4.1.2.n4, 4.1.3.39
   4-Hydroxy-2-oxopentanoate -> Acetaldehyde + Pyruvate  (cytosol)
   Genes: k141_23_flag_1_multi_310_0000_len_322474_258
   KEGG R00750; MetaNetX MNXR100679

80. L-rhamnose isomerase (RMI), EC 5.3.1.14
   L-Rhamnose <-> L-Rhamnulose  (cytosol)
   Genes: k141_24_flag_0_multi_326_0000_len_144758_2
   Rhea 23160, 23161; KEGG R02437; MetaNetX MNXR104038

81. Rhamnulokinase (RMK), EC 2.7.1.5
   ATP + L-Rhamnulose -> ADP + H+ + L-Rhamnulose 1-phosphate  (cytosol)
   Genes: k141_33_flag_0_multi_333_0000_len_76592_1
   Rhea 20117, 20118; KEGG R03014; MetaNetX MNXR104039

82. Ribulose-5-Phosphate Phosphatase (RU5PP)
   H2O + D-Ribulose 5-phosphate -> Phosphate + D-Ribulose  (cytosol)

83. Sucrose hydrolyzing enzyme (SUCR), EC 2.4.1.10, 2.4.1.4, 2.4.1.9, 3.2.1.10, 3.2.1.20, 3.2.1.26, 3.2.1.48
   H2O + Sucrose -> D-Fructose + D-Glucose  (cytosol)
   Genes: k141_25_flag_1_multi_313_9178_len_392467_241
   KEGG R00801, R06087; MetaNetX MNXR104638

84. Alpha,alpha-trehalase (TREH), EC 3.2.1.28
   H2O + Trehalose -> 2 D-Glucose  (cytosol)
   Rhea 20868, 20869; KEGG R00010, R06103; MetaNetX MNXR95163

85. UDPglucose 4-epimerase (UDPG4E), EC 5.1.3.2
   UDPglucose <-> UDPgalactose  (cytosol)
   Genes: k141_33_flag_0_multi_333_0000_len_76592_50 or k141_39_flag_1_multi_288_0000_len_258057_135 or k141_41_flag_0_multi_295_9721_len_254171_158 or k141_42_flag_0_multi_282_5735_len_390451_112
   Rhea 22168, 22169; KEGG R00291; MetaNetX MNXR143428

86. Uridine hydrolase (URIH), EC 3.2.2.3
   H2O + Uridine -> D-Ribose + Uracil  (cytosol)
   Genes: k141_23_flag_1_multi_310_0000_len_322474_35 or k141_33_flag_0_multi_333_0000_len_76592_40
   Rhea 15577, 15578; KEGG R01080; MetaNetX MNXR105161

87. Acyl-CoA dehydrogenase (pentanoyl-CoA) (VCOAD)
   Flavin adenine dinucleotide oxidized + Pentanoyl-CoA <-> Flavin adenine dinucleotide reduced + Pent-2-enoyl-CoA  (cytosol)
   Rhea 43456, 43457; MetaNetX MNXR105196

88. Xylose isomerase (XYLI1), EC 5.3.1.5
   D-Xylose <-> D-Xylulose  (cytosol)
   Genes: k141_25_flag_1_multi_313_9178_len_392467_116
   Rhea 22816, 22817; KEGG R01432; MetaNetX MNXR105253

89. Xylulokinase (XYLK), EC 2.7.1.17
   ATP + D-Xylulose -> ADP + H+ + D-Xylulose 5-phosphate  (cytosol)
   Genes: k141_25_flag_1_multi_313_9178_len_392467_117
   Rhea 10964, 10965; KEGG R01639; MetaNetX MNXR105255

90. Glycerol-3-phosphatase (G3PT), EC 3.1.3.2, 3.1.3.21
   Glycerol 3-phosphate + H2O -> Glycerol + Phosphate  (cytosol)
   Genes: k141_35_flag_0_multi_262_9760_len_131185_58
   KEGG R00841; MetaNetX MNXR99894

91. Glycerol kinase (GLYK), EC 2.7.1.30
   ATP + Glycerol -> ADP + Glycerol 3-phosphate + H+  (cytosol)
   Genes: k141_25_flag_1_multi_313_9178_len_392467_132
   Rhea 21644, 21645; KEGG R00847; MetaNetX MNXR100348

92. Gamma-glutamyl-gamma aminobutyric acid dehydrogenase (GGGABADr), EC 1.2.1.-
   Gamma-glutamyl-gamma-butyraldehyde + H2O + Nicotinamide adenine dinucleotide phosphate <-> Gamma-glutamyl-gamma aminobutyric acid + 2 H+ + Nicotinamide adenine dinucleotide phosphate - reduced  (cytosol)
   Genes: k141_42_flag_0_multi_282_5735_len_390451_146
   Rhea 28410, 28411; KEGG R07418; MetaNetX MNXR100113

93. Gamma-glutamyl-gamma-aminobutyric acid hydrolase (GGGABAH), EC 3.5.1.94
   Gamma-glutamyl-gamma aminobutyric acid + H2O -> 4-Aminobutanoate + L-Glutamate  (cytosol)
   Rhea 19737, 19738; KEGG R07419; MetaNetX MNXR100114

94. Gamma glutamyl putrescine synthase (GGPTRCS), EC 6.3.1.11
   ATP + L-Glutamate + Putrescine -> ADP + Gamma-glutamyl-putrescine + H+ + Phosphate  (cytosol)
   MetaNetX MNXR100132

95. Gamma glutamyl putrescine oxidase (GGPTRCO)
   Gamma-glutamyl-putrescine + H2O + O2 -> Gamma-glutamyl-gamma-butyraldehyde + Hydrogen peroxide + Ammonium  (cytosol)
   Genes: k141_21_flag_0_multi_269_8794_len_71496_66
   MetaNetX MNXR100131